AGORA2 Escherichia coli PA33: Glycerophospholipid metabolism (part 2 of 2)
Organism: Escherichia coli PA33
190 reactions and 31 genes.

- CDP-1,2-dianteisoheptadecanoylglycerol (14-methyl-hexadecanoyl, anteiso-C17) + Glycerol 3-phosphate → CMP + H+ + Phosphatidylglycerophosphate (14-methyl-hexadecanoyl, anteiso-C17) in the cytosol. anteisoheptadecanoyl-CDPdiacylglycerolsn-glycerol-3-phosphate 3-phosphatidyltransferase (EC 2.7.8.5), encoded by ECPA33_RS12810 or ECPA33_RS15685.
- H2O + Phosphatidylglycerophosphate (14-methyl-hexadecanoyl, anteiso-C17) → Phosphatidylglycerol (14-methyl-hexadecanoyl, anteiso-C17) + phosphate in the cytosol. anteisoheptadecanoyl-Phosphatidylglycerophosphate phosphohydrolase (EC 3.1.3.27), encoded by ECPA33_RS22475 or ECPA33_RS16195.
- CDP-1,2-dianteisoheptadecanoylglycerol (14-methyl-hexadecanoyl, anteiso-C17) + L-serine → CMP + H+ + Phosphatidylserine (14-methyl-hexadecanoyl, anteiso-C17) in the cytosol. anteisoheptadecanoyl-CDPdiacylglycerol-serine O-phosphatidyltransferase (EC 2.7.8.8), encoded by ECPA33_RS09035.
- H+ + Phosphatidylserine (14-methyl-hexadecanoyl, anteiso-C17) → CO2 + Phosphatidylethanolamine (14-methyl-hexadecanoyl, anteiso-C17) in the cytosol. anteisoheptadecanoyl-phosphatidylserine decarboxylase (EC 4.1.1.65), encoded by ECPA33_RS01270.
- Glycerol 3-phosphate + H+ + fa1coa,Iso-C14:0 CoA Isotetradecanoyl-CoA → 1-isotetradecanoyl-sn-glycerol 3-phosphate (12-methyl-tridecanoyl, iso-C14) + CoA in the cytosol. isotetradecanoyl-glycerol-3-phosphate O-acyltransferase (EC 2.3.1.15), encoded by ECPA33_RS01870 or (ECPA33_RS06855 and ECPA33_RS18090).
- 1-isotetradecanoyl-sn-glycerol 3-phosphate (12-methyl-tridecanoyl, iso-C14) + fa1coa,Iso-C14:0 CoA Isotetradecanoyl-CoA → CoA + H+ + 1,2-diisotetradecanoyl-sn-glycerol 3-phosphate (12-methyl-tridecanoyl, iso-C14) in the cytosol. isotetradecanoyl-1-acylglycerol-3-phosphate O-acyltransferase (EC 2.3.1.51), encoded by ECPA33_RS07040.
- CTP + H+ + 1,2-diisotetradecanoyl-sn-glycerol 3-phosphate (12-methyl-tridecanoyl, iso-C14) → CDP-1,2-diisotetradecanoylglycerol (12-methyl-tridecanoyl, iso-C14) + Diphosphate in the cytosol. isotetradecanoyl-phosphatidate cytidylyltransferase (EC 2.7.7.41), encoded by ECPA33_RS15680 or ECPA33_RS23855.
- CDP-1,2-diisotetradecanoylglycerol (12-methyl-tridecanoyl, iso-C14) + Glycerol 3-phosphate → CMP + H+ + Phosphatidylglycerophosphate (12-methyltridecanoyl, iso-C14) in the cytosol. isotetradecanoyl-CDPdiacylglycerolsn-glycerol-3-phosphate 3-phosphatidyltransferase (EC 2.7.8.5), encoded by ECPA33_RS15685 or ECPA33_RS12810.
- H2O + Phosphatidylglycerophosphate (12-methyltridecanoyl, iso-C14) → Phosphatidylglycerol (12-methyltridecanoyl, iso-C14) + phosphate in the cytosol. isotetradecanoyl-Phosphatidylglycerophosphate phosphohydrolase (EC 3.1.3.27), encoded by ECPA33_RS22475 or ECPA33_RS16195.
- CDP-1,2-diisotetradecanoylglycerol (12-methyl-tridecanoyl, iso-C14) + L-serine → CMP + H+ + Phosphatidylserine (12-methyl-tridecanoyl, iso-C14) in the cytosol. isotetradecanoyl-CDPdiacylglycerol-serine O-phosphatidyltransferase (EC 2.7.8.8), encoded by ECPA33_RS09035.
- H+ + Phosphatidylserine (12-methyl-tridecanoyl, iso-C14) → CO2 + Phosphatidylethanolamine (12-methyl-tridecanoyl, iso-C14) in the cytosol. isotetradecanoyl-phosphatidylserine decarboxylase (EC 4.1.1.65), encoded by ECPA33_RS01270.
- Glycerol 3-phosphate + H+ + fa3coa,Iso-C15:0 CoA Isopentadecanoyl-CoA → 1-isopentadecanoyl-sn-glycerol 3-phosphate (13-methyl-tetradecanoyl, iso-C15) + CoA in the cytosol. isopentadecanoyl-glycerol-3-phosphate O-acyltransferase (EC 2.3.1.15), encoded by ECPA33_RS01870 or (ECPA33_RS18090 and ECPA33_RS06855).
- 1-isopentadecanoyl-sn-glycerol 3-phosphate (13-methyl-tetradecanoyl, iso-C15) + fa3coa,Iso-C15:0 CoA Isopentadecanoyl-CoA → CoA + H+ + 1,2-diisopentadecanoyl-sn-glycerol 3-phosphate (13-methyl-tetradecanoyl, iso-C15) in the cytosol. isopentadecanoyl-1-acylglycerol-3-phosphate O-acyltransferase (EC 2.3.1.51), encoded by ECPA33_RS07040.
- CTP + H+ + 1,2-diisopentadecanoyl-sn-glycerol 3-phosphate (13-methyl-tetradecanoyl, iso-C15) → CDP-1,2-diisopentadecanoylglycerol (13-methyl-tetradecanoyl, iso-C15) + Diphosphate in the cytosol. isopentadecanoyl-phosphatidate cytidylyltransferase (EC 2.7.7.41), encoded by ECPA33_RS23855 or ECPA33_RS15680.
- CDP-1,2-diisopentadecanoylglycerol (13-methyl-tetradecanoyl, iso-C15) + Glycerol 3-phosphate → CMP + H+ + Phosphatidylglycerophosphate (13-methyltetradecanoyl, iso-C15) in the cytosol. isopentadecanoyl-CDPdiacylglycerolsn-glycerol-3-phosphate 3-phosphatidyltransferase (EC 2.7.8.5), encoded by ECPA33_RS12810 or ECPA33_RS15685.
- H2O + Phosphatidylglycerophosphate (13-methyltetradecanoyl, iso-C15) → Phosphatidylglycerol (13-methyltetradecanoyl, iso-C15) + phosphate in the cytosol. isopentadecanoyl-Phosphatidylglycerophosphate phosphohydrolase (EC 3.1.3.27), encoded by ECPA33_RS22475 or ECPA33_RS16195.
- CDP-1,2-diisopentadecanoylglycerol (13-methyl-tetradecanoyl, iso-C15) + L-serine → CMP + H+ + Phosphatidylserine (13-methyl-tetradecanoyl, iso-C15) in the cytosol. isopentadecanoyl-CDPdiacylglycerol-serine O-phosphatidyltransferase (EC 2.7.8.8), encoded by ECPA33_RS09035.
- H+ + Phosphatidylserine (13-methyl-tetradecanoyl, iso-C15) → CO2 + Phosphatidylethanolamine (13-methyl-tetradecanoyl, iso-C15) in the cytosol. isopentadecanoyl-phosphatidylserine decarboxylase (EC 4.1.1.65), encoded by ECPA33_RS01270.
- Glycerol 3-phosphate + H+ + fa6coa,Iso-C16:0 CoA Isohexadecanoyl-CoA → 1-isohexadecanoyl-sn-glycerol 3-phosphate (14-methyl-pentadecanoyl, iso-C16) + CoA in the cytosol. isohexadecanoyl-glycerol-3-phosphate O-acyltransferase (EC 2.3.1.15), encoded by ECPA33_RS01870 or (ECPA33_RS18090 and ECPA33_RS06855).
- 1-isohexadecanoyl-sn-glycerol 3-phosphate (14-methyl-pentadecanoyl, iso-C16) + fa6coa,Iso-C16:0 CoA Isohexadecanoyl-CoA → CoA + H+ + 1,2-diisohexadecanoyl-sn-glycerol 3-phosphate (14-methyl-pentadecanoyl, iso-C16) in the cytosol. isohexadecanoyl-1-acylglycerol-3-phosphate O-acyltransferase (EC 2.3.1.51), encoded by ECPA33_RS07040.
- CTP + H+ + 1,2-diisohexadecanoyl-sn-glycerol 3-phosphate (14-methyl-pentadecanoyl, iso-C16) → CDP-1,2-diisohexadecanoylglycerol (14-methyl-pentadecanoyl, iso-C16) + Diphosphate in the cytosol. isohexadecanoyl-phosphatidate cytidylyltransferase (EC 2.7.7.41), encoded by ECPA33_RS15680 or ECPA33_RS23855.
- CDP-1,2-diisohexadecanoylglycerol (14-methyl-pentadecanoyl, iso-C16) + Glycerol 3-phosphate → CMP + H+ + Phosphatidylglycerophosphate (14-methylpentadecanoyl, iso-C16) in the cytosol. isohexadecanoyl-CDPdiacylglycerolsn-glycerol-3-phosphate 3-phosphatidyltransferase (EC 2.7.8.5), encoded by ECPA33_RS15685 or ECPA33_RS12810.
- H2O + Phosphatidylglycerophosphate (14-methylpentadecanoyl, iso-C16) → Phosphatidylglycerol (14-methylpentadecanoyl, iso-C16) + phosphate in the cytosol. isohexadecanoyl-Phosphatidylglycerophosphate phosphohydrolase (EC 3.1.3.27), encoded by ECPA33_RS22475 or ECPA33_RS16195.
- CDP-1,2-diisohexadecanoylglycerol (14-methyl-pentadecanoyl, iso-C16) + L-serine → CMP + H+ + Phosphatidylserine (14-methyl-pentadecanoyl, iso-C16) in the cytosol. isohexadecanoyl-CDPdiacylglycerol-serine O-phosphatidyltransferase (EC 2.7.8.8), encoded by ECPA33_RS09035.
- H+ + Phosphatidylserine (14-methyl-pentadecanoyl, iso-C16) → CO2 + Phosphatidylethanolamine (14-methyl-pentadecanoyl, iso-C16) in the cytosol. isohexadecanoyl-phosphatidylserine decarboxylase (EC 4.1.1.65), encoded by ECPA33_RS01270.
- Glycerol 3-phosphate + fa11coa, Iso-C17:0 CoA Isoheptadecanoyl-CoA → 1-isoheptadecanoyl-sn-glycerol 3-phosphate (15-methyl-hexadecanoyl, iso-C17) + CoA in the cytosol. isoheptadecanoyl-glycerol-3-phosphate O-acyltransferase (EC 2.3.1.15), encoded by ECPA33_RS01870 or (ECPA33_RS18090 and ECPA33_RS06855).
- 1-isoheptadecanoyl-sn-glycerol 3-phosphate (15-methyl-hexadecanoyl, iso-C17) + fa11coa, Iso-C17:0 CoA Isoheptadecanoyl-CoA → CoA + 1,2-diisoheptadecanoyl-sn-glycerol 3-phosphate (15-methyl-hexadecanoyl, iso-C17) in the cytosol. isoheptadecanoyl-1-acylglycerol-3-phosphate O-acyltransferase (EC 2.3.1.51), encoded by ECPA33_RS07040.
- CTP + H+ + 1,2-diisoheptadecanoyl-sn-glycerol 3-phosphate (15-methyl-hexadecanoyl, iso-C17) → CDP-1,2-diisoheptadecanoylglycerol (15-methyl-hexadecanoyl, iso-C17) + Diphosphate in the cytosol. isoheptadecanoyl-phosphatidate cytidylyltransferase (EC 2.7.7.41), encoded by ECPA33_RS15680 or ECPA33_RS23855.
- CDP-1,2-diisoheptadecanoylglycerol (15-methyl-hexadecanoyl, iso-C17) + Glycerol 3-phosphate → CMP + H+ + Phosphatidylglycerophosphate (15-methyl-hexadecanoyl, iso-C17) in the cytosol. isoheptadecanoyl-CDPdiacylglycerolsn-glycerol-3-phosphate 3-phosphatidyltransferase (EC 2.7.8.5), encoded by ECPA33_RS12810 or ECPA33_RS15685.
- H2O + Phosphatidylglycerophosphate (15-methyl-hexadecanoyl, iso-C17) → Phosphatidylglycerol (15-methyl-hexadecanoyl, iso-C17) + phosphate in the cytosol. isoheptadecanoyl-Phosphatidylglycerophosphate phosphohydrolase (EC 3.1.3.27), encoded by ECPA33_RS22475 or ECPA33_RS16195.
- CDP-1,2-diisoheptadecanoylglycerol (15-methyl-hexadecanoyl, iso-C17) + L-serine → CMP + H+ + Phosphatidylserine (15-methyl-hexadecanoyl, iso-C17) in the cytosol. isoheptadecanoyl-CDPdiacylglycerol-serine O-phosphatidyltransferase (EC 2.7.8.8), encoded by ECPA33_RS09035.
- H+ + Phosphatidylserine (15-methyl-hexadecanoyl, iso-C17) → CO2 + Phosphatidylethanolamine (15-methyl-hexadecanoyl, iso-C17) in the cytosol. isoheptadecanoyl-phosphatidylserine decarboxylase (EC 4.1.1.65), encoded by ECPA33_RS01270.
- Glycerol 3-phosphate + NAD+ ⇌ Dihydroxyacetone phosphate + H+ + NADH in the cytosol. Glycerol-3-Phosphate Dehydrogenase (NAD) (EC 1.1.1.94), encoded by ECPA33_RS04165.
- Dihydroxyacetone phosphate + H2O → glycerone + phosphate in the cytosol. Alkaline Phosphatase (EC 3.1.3.1), encoded by ECPA33_RS22660.
- Glycerol 3-phosphate + NADP+ → Dihydroxyacetone phosphate + H+ + NADPH in the cytosol. glycerol-3-phosphate dehydrogenase (NADP) (EC 1.1.1.94), encoded by ECPA33_RS04165.
- Glycerol 3-phosphate + Ubiquinone-8 → Dihydroxyacetone phosphate + Ubiquinol-8 in the cytosol. glycerol-3-phosphate dehydrogenase (ubiquinone-8) (EC 1.1.99.5), encoded by ECPA33_RS05240 or (ECPA33_RS10820 and ECPA33_RS10825).
- Glycerol 3-phosphate + Menaquinone 8 → Dihydroxyacetone phosphate + Menaquinol 8 in the cytosol. glycerol-3-phosphate dehydrogenase (menaquinone-8) (EC 1.1.99.5), encoded by ECPA33_RS05240 or (ECPA33_RS10820 and ECPA33_RS10825).
- 2-Demethylmenaquinone 8 + Glycerol 3-phosphate → 2-Demethylmenaquinol 8 + Dihydroxyacetone phosphate in the cytosol. glycerol-3-phosphate dehydrogenase (demethylmenaquinone-8) (EC 1.1.99.5), encoded by ECPA33_RS05240 or (ECPA33_RS10825 and ECPA33_RS10820).
- FAD + Glycerol 3-phosphate → Dihydroxyacetone phosphate + FADH2 in the cytosol. glycerol 3 phosphate dehydrogenase FAD irreversible, encoded by ECPA33_RS10820 or ECPA33_RS05240 or ECPA33_RS10825.
- CDP-1,2-ditetradecanoylglycerol + L-serine → CMP + H+ + phosphatidylserine (ditetradecanoyl, n-C14:0) in the cytosol. Phosphatidylserine syntase (n-C14:0) (EC 2.7.8.8), encoded by ECPA33_RS09035.
- H+ + phosphatidylserine (ditetradecanoyl, n-C14:0) → CO2 + phosphatidylethanolamine (ditetradecanoyl, n-C14:0) in the cytosol. Phosphatidylserine decarboxylase (n-C14:0) (EC 4.1.1.65), encoded by ECPA33_RS01270.
- ATP + CoA + Pimelate → AMP + Pimeloyl-CoA + Diphosphate in the cytosol. 6-carboxyhexanoate-CoA ligase (EC 6.2.1.14), no gene assigned.
- 1,2-Diacyl-sn-glycerol (didodecanoyl, n-C12:0) + ATP → ADP + H+ + 1,2-didodecanoyl-sn-glycerol 3-phosphate in the cytosol. diacylglycerol kinase (n-C12:0) (EC 2.7.1.107), encoded by ECPA33_RS18745 or ECPA33_RS01865.
- 1,2-Diacyl-sn-glycerol (ditetradecanoyl, n-C14:0) + ATP → ADP + H+ + 1,2-ditetradecanoyl-sn-glycerol 3-phosphate in the cytosol. diacylglycerol kinase (n-C14:0) (EC 2.7.1.107), encoded by ECPA33_RS01865 or ECPA33_RS18745.
- 1,2-Diacyl-sn-glycerol (ditetradec-7-enoyl, n-C14:1) + ATP → ADP + H+ + 1,2-ditetradec-7-enoyl-sn-glycerol 3-phosphate in the cytosol. diacylglycerol kinase (n-C14:1) (EC 2.7.1.107), encoded by ECPA33_RS01865 or ECPA33_RS18745.
- 1,2-Diacyl-sn-glycerol (dihexadecanoyl, n-C16:0) + ATP → ADP + H+ + 1,2-dihexadecanoyl-sn-glycerol 3-phosphate in the cytosol. diacylglycerol kinase (n-C16:0) (EC 2.7.1.107), encoded by ECPA33_RS01865 or ECPA33_RS18745.
- 1,2-Diacyl-sn-glycerol (dihexadec-9-enoyl, n-C16:1) + ATP → ADP + H+ + 1,2-dihexadec-9-enoyl-sn-glycerol 3-phosphate in the cytosol. diacylglycerol kinase (n-C16:1) (EC 2.7.1.107), encoded by ECPA33_RS18745 or ECPA33_RS01865.
- 1,2-Diacyl-sn-glycerol (dioctadecanoyl, n-C18:0) + ATP → ADP + H+ + 1,2-dioctadecanoyl-sn-glycerol 3-phosphate in the cytosol. diacylglycerol kinase (n-C18:0) (EC 2.7.1.107), encoded by ECPA33_RS18745 or ECPA33_RS01865.
- 1,2-Diacyl-sn-glycerol (dioctadec-11-enoyl, n-C18:1) + ATP → ADP + H+ + 1,2-dioctadec-11-enoyl-sn-glycerol 3-phosphate in the cytosol. diacylglycerol kinase (n-C18:1) (EC 2.7.1.107), encoded by ECPA33_RS01865 or ECPA33_RS18745.
- sn-Glycero-3-phosphocholine + H2O → Choline + Glycerol 3-phosphate + H+ in the cytosol. Glycerophosphodiester Phosphodiesterase (Glycerophosphocholine) (EC 3.1.4.2, 3.1.4.46), encoded by ECPA33_RS05120 or ECPA33_RS10835.
- 1,2-Dianteisoheptadecanoyl-sn-glycerol + ATP → ADP + H+ + 1,2-dianteisoheptadecanoyl-sn-glycerol 3-phosphate (14-methyl-hexadecanoyl, anteiso-C17) in the cytosol. anteisoheptadecanoyl-Diacylglycerol kinase (EC 2.7.1.107), encoded by ECPA33_RS01865 or ECPA33_RS18745.
- 1,2-Dianteisopentadecanoyl-sn-glycerol + ATP → ADP + H+ + 1,2-dianteisopentadecanoyl-sn-glycerol 3-phosphate (12-methyl-tetradecanoyl, anteiso-C15) in the cytosol. anteisopentadecanoyl-Diacylglycerol kinase (EC 2.7.1.107), encoded by ECPA33_RS01865 or ECPA33_RS18745.
- 1,2-Diisoheptadecanoyl-sn-glycerol + ATP → ADP + H+ + 1,2-diisoheptadecanoyl-sn-glycerol 3-phosphate (15-methyl-hexadecanoyl, iso-C17) in the cytosol. isoheptadecanoyl-Diacylglycerol kinase (EC 2.7.1.107), encoded by ECPA33_RS18745 or ECPA33_RS01865.
- 1,2-Diisohexadecanoyl-sn-glycerol + ATP → ADP + H+ + 1,2-diisohexadecanoyl-sn-glycerol 3-phosphate (14-methyl-pentadecanoyl, iso-C16) in the cytosol. isohexadecanoyl-Diacylglycerol kinase (EC 2.7.1.107), encoded by ECPA33_RS01865 or ECPA33_RS18745.
- 1,2-Diisopentadecanoyl-sn-glycerol + ATP → ADP + H+ + 1,2-diisopentadecanoyl-sn-glycerol 3-phosphate (13-methyl-tetradecanoyl, iso-C15) in the cytosol. isopentadecanoyl-Diacylglycerol kinase (EC 2.7.1.107), encoded by ECPA33_RS18745 or ECPA33_RS01865.
- 1,2-Diisotetradecanoyl-sn-glycerol + ATP → ADP + H+ + 1,2-diisotetradecanoyl-sn-glycerol 3-phosphate (12-methyl-tridecanoyl, iso-C14) in the cytosol. isotetradecanoyl-Diacylglycerol kinase (EC 2.7.1.107), encoded by ECPA33_RS01865 or ECPA33_RS18745.
- 1-Acyl-sn-glycero-3-phosphoethanolamine (n-C12:0) + H2O → laurate + sn-Glycero-3-phosphoethanolamine + H+ in the cytosol. Lysophospholipase L1 (2-acylglycerophosphoethanolamine, n-C12:0) (EC 3.1.1.5), encoded by ECPA33_RS02945.
- sn-Glycero-3-phosphoethanolamine + H2O → Ethanolamine + Glycerol 3-phosphate + H+ in the cytosol. Glycerophosphodiester phosphodiesterase (Glycerophosphoethanolamine) (EC 3.1.4.46), encoded by ECPA33_RS05120 or ECPA33_RS10835.
- 1-Acyl-sn-glycero-3-phosphoethanolamine (n-C14:0) + H2O → sn-Glycero-3-phosphoethanolamine + H+ + tetradecanoate (n-C14:0) in the cytosol. Lysophospholipase L1 (2-acylglycerophosphoethanolamine, n-C14:0) (EC 3.1.1.5), encoded by ECPA33_RS02945.
- 1-Acyl-sn-glycero-3-phosphoethanolamine (n-C14:1) + H2O → sn-Glycero-3-phosphoethanolamine + H+ + tetradecenoate (n-C14:1) in the cytosol. Lysophospholipase L1 (2-acylglycerophosphoethanolamine, n-C14:1) (EC 3.1.1.5), encoded by ECPA33_RS02945.
- 1-Acyl-sn-glycero-3-phosphoethanolamine (n-C16:0) + H2O → sn-Glycero-3-phosphoethanolamine + H+ + Hexadecanoate (n-C16:0) in the cytosol. Lysophospholipase L1 (2-acylglycerophosphoethanolamine, n-C16:0) (EC 3.1.1.5), encoded by ECPA33_RS02945.
- 1-Acyl-sn-glycero-3-phosphoethanolamine (n-C16:1) + H2O → sn-Glycero-3-phosphoethanolamine + H+ + Hexadecenoate (n-C16:1) in the cytosol. Lysophospholipase L1 (2-acylglycerophosphoethanolamine, n-C16:1) (EC 3.1.1.5), encoded by ECPA33_RS02945.
- 1-Acyl-sn-glycero-3-phosphoethanolamine (n-C18:0) + H2O → sn-Glycero-3-phosphoethanolamine + H+ + octadecanoate (n-C18:0) in the cytosol. Lysophospholipase L1 (2-acylglycerophosphoethanolamine, n-C18:0) (EC 3.1.1.5), encoded by ECPA33_RS02945.
- 1-Acyl-sn-glycero-3-phosphoethanolamine (n-C18:1) + H2O → sn-Glycero-3-phosphoethanolamine + H+ + octadecenoate (n-C18:1) in the cytosol. Lysophospholipase L1 (2-acylglycerophosphoethanolamine, n-C18:1) (EC 3.1.1.5), encoded by ECPA33_RS02945.
- 1-Acyl-sn-glycero-3-phosphoglycerol (n-C12:0) + H2O → laurate + Glycerophosphoglycerol + H+ in the cytosol. Lysophospholipase L1 (2-acylglycerophosphoglycerol, n-C12:0) (EC 3.1.1.5), encoded by ECPA33_RS02945.
- Glycerophosphoglycerol + H2O → Glycerol 3-phosphate + Glycerol + H+ in the cytosol. Glycerophosphodiester phosphodiesterase (Glycerophosphoglycerol) (EC 3.1.4.46), encoded by ECPA33_RS05120 or ECPA33_RS10835.
- 1-Acyl-sn-glycero-3-phosphoglycerol (n-C14:0) + H2O → Glycerophosphoglycerol + H+ + tetradecanoate (n-C14:0) in the cytosol. Lysophospholipase L1 (2-acylglycerophosphoglycerol, n-C14:0) (EC 3.1.1.5), encoded by ECPA33_RS02945.
- 1-Acyl-sn-glycero-3-phosphoglycerol (n-C14:1) + H2O → Glycerophosphoglycerol + H+ + tetradecenoate (n-C14:1) in the cytosol. Lysophospholipase L1 (2-acylglycerophosphoglycerol, n-C14:1) (EC 3.1.1.5), encoded by ECPA33_RS02945.
- 1-Acyl-sn-glycero-3-phosphoglycerol (n-C16:0) + H2O → Glycerophosphoglycerol + H+ + Hexadecanoate (n-C16:0) in the cytosol. Lysophospholipase L1 (2-acylglycerophosphoglycerol, n-C16:0) (EC 3.1.1.5), encoded by ECPA33_RS02945.
- 1-Acyl-sn-glycero-3-phosphoglycerol (n-C16:1) + H2O → Glycerophosphoglycerol + H+ + Hexadecenoate (n-C16:1) in the cytosol. Lysophospholipase L1 (2-acylglycerophosphoglycerol, n-C16:1) (EC 3.1.1.5), encoded by ECPA33_RS02945.
- 1-Acyl-sn-glycero-3-phosphoglycerol (n-C18:0) + H2O → Glycerophosphoglycerol + H+ + octadecanoate (n-C18:0) in the cytosol. Lysophospholipase L1 (2-acylglycerophosphoglycerol, n-C18:0) (EC 3.1.1.5), encoded by ECPA33_RS02945.
- 1-Acyl-sn-glycero-3-phosphoglycerol (n-C18:1) + H2O → Glycerophosphoglycerol + H+ + octadecenoate (n-C18:1) in the cytosol. Lysophospholipase L1 (2-acylglycerophosphoglycerol, n-C18:1) (EC 3.1.1.5), encoded by ECPA33_RS02945.
- 2-dodecanoyl-sn-glycerol 3-phosphate + H2O → laurate + Glycerol 3-phosphate + 2 H+ in the cytosol. Lysophospholipase L2 (2-acylglycerophosphotidate, n-C12:0) (EC 3.1.1.5), encoded by ECPA33_RS02945.
- 2-tetradecanoyl-sn-glycerol 3-phosphate + H2O → Glycerol 3-phosphate + 2 H+ + tetradecanoate (n-C14:0) in the cytosol. Lysophospholipase L2 (2-acylglycerophosphotidate, n-C14:0) (EC 3.1.1.5), encoded by ECPA33_RS02945.
- 2-tetradec-7-enoyl-sn-glycerol 3-phosphate + H2O → Glycerol 3-phosphate + 2 H+ + tetradecenoate (n-C14:1) in the cytosol. Lysophospholipase L2 (2-acylglycerophosphotidate, n-C14:1) (EC 3.1.1.5), encoded by ECPA33_RS02945.
- 2-hexadecanoyl-sn-glycerol 3-phosphate + H2O → Glycerol 3-phosphate + 2 H+ + Hexadecanoate (n-C16:0) in the cytosol. Lysophospholipase L2 (2-acylglycerophosphotidate, n-C16:0) (EC 3.1.1.5), encoded by ECPA33_RS02945.
- 2-hexadec-9-enoyl-sn-glycerol 3-phosphate + H2O → Glycerol 3-phosphate + 2 H+ + Hexadecenoate (n-C16:1) in the cytosol. Lysophospholipase L2 (2-acylglycerophosphotidate, n-C16:1) (EC 3.1.1.5), encoded by ECPA33_RS02945.
- 2-octadecanoyl-sn-glycerol 3-phosphate + H2O → Glycerol 3-phosphate + 2 H+ + octadecanoate (n-C18:0) in the cytosol. Lysophospholipase L2 (2-acylglycerophosphotidate, n-C18:0) (EC 3.1.1.5), encoded by ECPA33_RS02945.
- 2-octadec-11-enoyl-sn-glycerol 3-phosphate + H2O → Glycerol 3-phosphate + 2 H+ + octadecenoate (n-C18:1) in the cytosol. Lysophospholipase L2 (2-acylglycerophosphotidate, n-C18:1) (EC 3.1.1.5), encoded by ECPA33_RS02945.
- 2-Acyl-sn-glycero-3-phosphoethanolamine (n-C12:0) + H2O → laurate + sn-Glycero-3-phosphoethanolamine + H+ in the cytosol. Lysophospholipase L2 (2-acylglycerophosphoethanolamine, n-C12:0) (EC 3.1.1.5), encoded by ECPA33_RS02945.
- 2-Acyl-sn-glycero-3-phosphoethanolamine (n-C14:0) + H2O → sn-Glycero-3-phosphoethanolamine + H+ + tetradecanoate (n-C14:0) in the cytosol. Lysophospholipase L2 (2-acylglycerophosphoethanolamine, n-C14:0) (EC 3.1.1.5), encoded by ECPA33_RS02945.
- 2-Acyl-sn-glycero-3-phosphoethanolamine (n-C14:1) + H2O → sn-Glycero-3-phosphoethanolamine + H+ + tetradecenoate (n-C14:1) in the cytosol. Lysophospholipase L2 (2-acylglycerophosphoethanolamine, n-C14:1) (EC 3.1.1.5), encoded by ECPA33_RS02945.
- 2-Acyl-sn-glycero-3-phosphoethanolamine (n-C16:0) + H2O → sn-Glycero-3-phosphoethanolamine + H+ + Hexadecanoate (n-C16:0) in the cytosol. Lysophospholipase L2 (2-acylglycerophosphoethanolamine, n-C16:0) (EC 3.1.1.5), encoded by ECPA33_RS02945.
- 2-Acyl-sn-glycero-3-phosphoethanolamine (n-C16:1) + H2O → sn-Glycero-3-phosphoethanolamine + H+ + Hexadecenoate (n-C16:1) in the cytosol. Lysophospholipase L2 (2-acylglycerophosphoethanolamine, n-C16:1) (EC 3.1.1.5), encoded by ECPA33_RS02945.
- 2-Acyl-sn-glycero-3-phosphoethanolamine (n-C18:0) + H2O → sn-Glycero-3-phosphoethanolamine + H+ + octadecanoate (n-C18:0) in the cytosol. Lysophospholipase L2 (2-acylglycerophosphoethanolamine, n-C18:0) (EC 3.1.1.5), encoded by ECPA33_RS02945.
- 2-Acyl-sn-glycero-3-phosphoethanolamine (n-C18:1) + H2O → sn-Glycero-3-phosphoethanolamine + H+ + octadecenoate (n-C18:1) in the cytosol. Lysophospholipase L2 (2-acylglycerophosphoethanolamine, n-C18:1) (EC 3.1.1.5), encoded by ECPA33_RS02945.
- 2-Acyl-sn-glycero-3-phosphoglycerol (n-C12:0) + H2O → laurate + Glycerophosphoglycerol + H+ in the cytosol. Lysophospholipase L2 (2-acylglycerophosphoglycerol, n-C12:0) (EC 3.1.1.5), encoded by ECPA33_RS02945.
- 2-Acyl-sn-glycero-3-phosphoglycerol (n-C14:0) + H2O → Glycerophosphoglycerol + H+ + tetradecanoate (n-C14:0) in the cytosol. Lysophospholipase L2 (2-acylglycerophosphoglycerol, n-C14:0) (EC 3.1.1.5), encoded by ECPA33_RS02945.
- 2-Acyl-sn-glycero-3-phosphoglycerol (n-C14:1) + H2O → Glycerophosphoglycerol + H+ + tetradecenoate (n-C14:1) in the cytosol. Lysophospholipase L2 (2-acylglycerophosphoglycerol, n-C14:1) (EC 3.1.1.5), encoded by ECPA33_RS02945.
- 2-Acyl-sn-glycero-3-phosphoglycerol (n-C16:0) + H2O → Glycerophosphoglycerol + H+ + Hexadecanoate (n-C16:0) in the cytosol. Lysophospholipase L2 (2-acylglycerophosphoglycerol, n-C16:0) (EC 3.1.1.5), encoded by ECPA33_RS02945.
- 2-Acyl-sn-glycero-3-phosphoglycerol (n-C16:1) + H2O → Glycerophosphoglycerol + H+ + Hexadecenoate (n-C16:1) in the cytosol. Lysophospholipase L2 (2-acylglycerophosphoglycerol, n-C16:1) (EC 3.1.1.5), encoded by ECPA33_RS02945.
- 2-Acyl-sn-glycero-3-phosphoglycerol (n-C18:0) + H2O → Glycerophosphoglycerol + H+ + octadecanoate (n-C18:0) in the cytosol. Lysophospholipase L2 (2-acylglycerophosphoglycerol, n-C18:0) (EC 3.1.1.5), encoded by ECPA33_RS02945.
- 2-Acyl-sn-glycero-3-phosphoglycerol (n-C18:1) + H2O → Glycerophosphoglycerol + H+ + octadecenoate (n-C18:1) in the cytosol. Lysophospholipase L2 (2-acylglycerophosphoglycerol, n-C18:1) (EC 3.1.1.5), encoded by ECPA33_RS02945.